2702.330 (emmamglass/Gardnerella_Pangenome), a genome-scale metabolic model of Gardnerella vaginalis: subsystems with one or two reactions
The model file names no subsystems; reactions are grouped by the subsystem or pathway that their identifiers have in BiGG, VMH, KEGG or MetaCyc, so a group may be only a fragment of its pathway.
Gene identifiers with a prefix, such as labt:FIU93_29430, appear to be sequence matches in KEGG and can belong to other species.

glycerol degradation V
- Phosphoenolpyruvate + Glycerone -> Glycerone-phosphate + Pyruvate in the cytosol. Phosphoenolpyruvate:glycerone phosphotransferase (EC 2.7.1.121), encoded by labt:FIU93_29430.

Methane metabolism
- Reducedferredoxin + CO2 + 3 H+ <-> CO + Oxidizedferredoxin + H2O in the cytosol. carbon-monoxide,water:ferredoxin oxidoreductase (EC 1.2.7.4), encoded by cthm:CFE_0172.
- Glycerone-phosphate + Glyceraldehyde3-phosphate <-> D-fructose-1,6-bisphosphate in the cytosol. Fructose-Bisphosphate Aldolase, Putative (EC 4.1.2.13), encoded by gvg:HMPREF0421_20056.

Nitrotoluene degradation
- 2,4-Diamino-6-nitrotoluene <-> 2,4-Diamino-6-hydroxylaminotoluene in the cytosol. rxn07824 (EC 1.12.99.6, 1.2.7.1, 1.2.99.2), encoded by cthm:CFE_0172.

phenazine-1-carboxylate biosynthesis
- Chorismate + L-Glutamine <-> 2-amino-2-deoxyisochorismic acid + L-Glutamate in the cytosol. (2S)-2-Amino-4-Deoxychorismate:L-Glutamate Aminotransferase (EC 2.6.1.86), encoded by mste:MSTE_00260.

enterobacterial common antigen biosynthesis
- Undecaprenylphosphate + UDP-N-acetylglucosamine <-> Undecaprenyl diphospho N-acetyl-glucosamine + UMP in the cytosol. Udp-N-Acetyl-D-Glucosamine:Undecaprenyl-Phosphate N-Acetyl-D-Glucosamine Phosphotransferase (EC 2.7.8.33), encoded by gvg:HMPREF0421_20944.

lactose degradation II
- 3-Ketolactose + H2O <-> 3-Keto-beta-D-galactose + beta-D-Glucose in the cytosol. 3-Ketolactose Hydrolase (EC 3.2.1.23), encoded by gvh:HMPREF9231_1385 or alus:STSP2_02529 or lrs:PX52LOC_03356.

Glutathione metabolism
- R-S-Cysteinylglycine + H2O <-> R-S-Alanine + Glycine in the cytosol. Cytosol Aminopeptidase (EC 3.4.11.1, 3.4.11.2, 3.4.11.23), encoded by gvg:HMPREF0421_21190.
- Cys-Gly + H2O <-> Glycine + L-Cysteine in the cytosol. L-cysteinylglycine dipeptidase (EC 3.4.11.1, 3.4.11.2, 3.4.11.23), encoded by gvg:HMPREF0421_21190.

superpathway of seleno-compound metabolism
- O-Acetyl-L-serine + Selenide <-> Acetate + Selenocysteine in the cytosol. O3-Acetyl-L-serine acetate-lyase (adding hydrogen sulfide) (EC 2.5.1.47), encoded by gvh:HMPREF9231_0553 or pfla:Pflav_073950.

Biotin metabolism
- BIOT + ATP -> Biotinyl-5-AMP + PPi in the cytosol. Biotin:CoA ligase (AMP-forming) (EC 6.2.1.11, 6.3.4.10, 6.3.4.11), encoded by gvh:HMPREF9231_1192 or dga:DEGR_01000.
- Apo-[carboxylase] + Biotinyl-5-AMP <-> Holo-[carboxylase] + AMP + 2 H+ in the cytosol. Biotinyl-5'-AMP:apo-[carboxylase] ligase (AMP-forming) (EC 6.3.4.10, 6.3.4.11, 6.3.4.15), encoded by gvh:HMPREF9231_1192 or dga:DEGR_01000.

cyanate degradation
- H+ + H2CO3 <-> H2O + CO2 in the cytosol. Carbonic acid hydro-lyase (EC 4.2.1.1), encoded by gvg:HMPREF0421_20156 or cyj:Cyan7822_5776.

Histidine metabolism
- imidazole acetol-phosphate + L-Glutamate <-> L-histidinol-phosphate + 2-Oxoglutarate in the cytosol. 5-Amino-2-oxopentanoate:2-oxoglutarate aminotransferase (EC 2.6.1.9), encoded by gvh:HMPREF9231_0222.

Glycosphingolipid biosynthesis - ganglio series
- GM2 + H2O <-> N-Acetyl-beta-D-galactosamine + GM3 in the cytosol. N-Acetyl-D-galactosaminyl-(N-acetylneuraminyl)-D-galactosyl-D- glucosylceramide N-acetylhexosaminohydrolase (EC 3.2.1.52), encoded by acel:acsn021_26320 or vig:BKP57_05100 or gdj:Gdia_1396 or air:NCTC12972_01135.

Zeatin biosynthesis
- tRNA + DMAPP <-> tRNA containing 6-isopentenyladenosine + PPi in the cytosol. delta2-isopentenyl-diphosphate:tRNA isopentenyltransferase (EC 2.5.1.75), encoded by gvh:HMPREF9231_0969.

Chlorocyclohexane and chlorobenzene degradation
- Chloroacetic acid + H2O <-> Glycolate + H+ + Cl- in the cytosol. Chloroacetic acid halidohydrolase (EC 3.8.1.2, 3.8.1.3), encoded by gvg:HMPREF0421_20683.

Citrate cycle (TCA cycle)
- L-Malate <-> H2O + Fumarate in the cytosol. Fumarate Hydratase (EC 4.2.1.2), encoded by ccv:CCV52592_0433.
- Q + Succinate <-> QH2 + Fumarate in the cytosol. Complex_II (EC 1.3.5.1), encoded by gvg:HMPREF0421_20564 or gvh:HMPREF9231_0611.

Fatty Acid Degradation
- 2 Acetyl-CoA <-> Acetoacetyl-CoA + CoA in the cytosol. Acetyl-Coa C-Acyltransferase, Putative / 3-Ketoacyl-Coa Thiolase, Putative (EC 2.3.1.9), encoded by gvg:HMPREF0421_21107.
- 1-Alcohol + NAD <-> RCHO + NADH + H+ in the cytosol. primary_alcohol:NAD+ oxidoreductase (EC 1.1.1.1, 1.1.1.71), encoded by gvg:HMPREF0421_20841 or gvg:HMPREF0421_21285.

Taurine and hypotaurine metabolism
- ATP + Acetate <-> ADP + Acetylphosphate in the cytosol. Acetate Kinase (Ec:2.7.2.1) (EC 2.7.2.15), encoded by gvh:HMPREF9231_0976.
- Phosphate + Acetyl-CoA <-> CoA + Acetylphosphate in the cytosol. Acetyl-Coa:Phosphate Acetyltransferase (EC 2.3.1.8), encoded by gvh:HMPREF9231_0975.

Cyanoamino acid metabolism
- H2O + (R)-Prunasin <-> Mandelonitrile + ALPHA-D-GLUCOSE in the cytosol. (R)-Prunasin beta-D-glucohydrolase (EC 3.2.1.118), encoded by noa:BKM31_32915.
- (R)-Prunasin + ALPHA-D-GLUCOSE <-> (R)-Amygdalin + H2O in the cytosol. amygdalin beta-glucosidase (EC 3.2.1.117), encoded by noa:BKM31_32915.

Phenylpropanoid biosynthesis
- beta-D-Glucosyl-2-coumarinate + H2O <-> 2-Coumarinate + beta-D-Glucose in the cytosol. Beta-D-Glucosyl-2-Coumarinate Glucohydrolase (EC 3.2.1.21), encoded by noa:BKM31_32915.

Styrene degradation
- Acrylamide + H2O -> Acrylate + NH3 in the cytosol. Acrylamidase (EC 3.5.1.4), encoded by lagg:B0E33_10030 or vei:Veis_0353.

molybdenum cofactor biosynthesis
- Molybdate + 5'-O-{[({[(5aR,8R,9aR)-2-amino-4-oxo-6-sulfanyl-7-sulfido-3,5,5a,8,9a,10-hexahydro-4H-pyrano[3,2-g]pteridin-8-yl]methoxy}phosphinato)oxy]phosphinato}adenosine + H+ <-> Mo-molybdopterin + H2O + AMP in the cytosol. Adenylyl-Molybdopterin:Molybdate Molybdate Transferase (Amp-Forming) (EC 2.10.1.1), encoded by lxl:KDY119_02433 or iva:Isova_2221 or aai:AARI_04680.

Ascorbate and aldarate metabolism
- L-Ascorbate + Protein N-pros-phosphohistidine <-> L-Ascorbate 6-phosphate + Protein histidine in the cytosol. rxn07486 (EC 2.7.1.69), encoded by gvg:HMPREF0421_20893.

Butirosin and neomycin biosynthesis
- NADPH + FMN + H+ <-> FMNH2 + NADP in the cytosol. FMN reductase (EC 1.5.1.-, 1.5.1.29, 1.5.1.38), encoded by gvh:HMPREF9231_0112.

S-methyl-5'-thioadenosine degradation III
- 5-Methylthioadenosine + H2O + H+ <-> 5'-Deoxy-5'-methylthioinosine + NH3 in the cytosol. S-Methyl-5'-Thioadenosine Amidohydrolase (EC 3.5.4.31), encoded by ddl:Desdi_2652.

D-Alanine metabolism
- L-Alanine <-> D-Alanine in the cytosol. ALAR (EC 5.1.1.1), encoded by coa:DR71_1499 or rrs:RoseRS_2559 or gvg:HMPREF0421_20911.
- ATP + 2 D-Alanine -> ADP + Phosphate + H+ + Ala-Ala in the cytosol. ALAALAr (EC 6.3.2.4), encoded by gvh:HMPREF9231_1243.

Synthesis and degradation of ketone bodies
- H2O + Acetyl-CoA + Acetoacetyl-CoA -> HMG-CoA + CoA + H+ in the cytosol. Hydroxymethylglutaryl Coa Synthase, Mitochondrial (EC 2.3.3.10, 4.1.3.5), encoded by gvg:HMPREF0421_21109.

Biosynthesis of ansamycins
- Aminofructose 6-phosphate + ribose-5-phosphate <-> Iminoerythrose 4-phosphate + Sedoheptulose7-phosphate in the cytosol. 1-deoxy-1-imino-D-erythrose 4-phosphate synthase (EC 2.2.1.1), encoded by gvh:HMPREF9231_0780.

Chloroalkane and chloroalkene degradation
- cis-3-Chloro-2-propene-1-ol + NAD <-> cis-3-Chloroallyl aldehyde + NADH + H+ in the cytosol. cis-3-Chloro-2-propene-1-ol:NAD+ oxidoreductase (EC 1.1.1.1), encoded by gvg:HMPREF0421_20841 or gvg:HMPREF0421_21285.
- Ethyne + H2O + ATP + H+ + Reducedferredoxin <-> Ethylene + ADP + Phosphate + Oxidizedferredoxin in the cytosol. Reduced Ferredoxin:Acetylene Oxidoreductase (Atp-Hydrolysing) (EC 1.18.6.1), encoded by cyp:PCC8801_1785.

Naphthalene degradation
- (2-Naphthyl)methanol + NAD <-> 2-Naphthaldehyde + NADH + H+ in the cytosol. Alcohol:Nad+ Oxidoreductase (EC 1.1.1.1), encoded by gvg:HMPREF0421_20841 or gvg:HMPREF0421_21285.
- 1-Naphthalenemethanol + NAD <-> 1-Naphthaldehyde + NADH + H+ in the cytosol. 1-Hydroxymethylnaphthalene:Nad+ Oxidoreductase (EC 1.1.1.1), encoded by gvg:HMPREF0421_20841 or gvg:HMPREF0421_21285.

Retinol metabolism
- Retinol + NAD <-> Retinal + NADH + H+ in the cytosol. Retinol Dehydrogenase (EC 1.1.1.1, 1.1.1.105), encoded by gvg:HMPREF0421_20841.

Steroid hormone biosynthesis
- Estrone 3-sulfate + H2O -> Estrone + Sulfate + H+ in the cytosol. Estrone 3-sulfate sulfohydrolase (EC 3.1.6.1, 3.1.6.2), encoded by vir:X953_15095.

Sulfur metabolism
- Alkanesulfonate + O2 + FMNH2 <-> H2O + FMN + Sulfite + RCHO in the cytosol. alkanesulfonate, reduced-FMN:oxygen oxidoreductase (EC 1.14.14.5), encoded by pam:PANA_1376.

ribose phosphorylation
- Ribose <-> beta-D-Ribofuranose in the cytosol. D-Ribose Pyranase (EC 5.-.-.-, 5.4.99.-, 5.4.99.62), encoded by gvg:HMPREF0421_20201.
- ATP + beta-D-Ribofuranose <-> ADP + H+ + ribose-5-phosphate in the cytosol. Deoxyribokinase (EC 2.7.1.15), no gene assigned.

Butanoate metabolism
- 4-Oxobutanoate + NADH + H+ <-> 4-Hydroxybutanoate + NAD in the cytosol. 4-Hydroxybutanoate:NAD+ oxidoreductase (EC 1.1.1.61, 1.2.1.16), encoded by gvg:HMPREF0421_21009.
- Butanal + NAD + CoA <-> NADH + H+ + Butyryl-CoA in the cytosol. butanal dehydrogenase (EC 1.2.1.10, 1.2.1.57, 1.2.1.87), encoded by gvg:HMPREF0421_21285.

Caprolactam degradation
- 2-Oxepanone + H2O -> 6-Hydroxyhexanoate + H+ in the cytosol. epsilon-Caprolactone lactonohydrolase (EC 3.1.1.-, 3.1.1.17), encoded by lmoi:VV02_08280.

lovastatin biosynthesis
- 11 NADPH + S-Adenosyl-L-methionine + Acetyl-CoA + 18 H+ + 8 Malonyl-CoA -> Dihydromonacolin L + 6 H2O + 11 NADP + 9 CoA + 8 CO2 + S-Adenosyl-homocysteine in the cytosol. Acyl-Coa:Malonyl-Coa C-Acyltransferase (Decarboxylating, Oxoacyl- And Enoyl-Reducing, Thioester-Hydrolysing) (EC 2.3.1.161), no gene assigned.

indolmycin biosynthesis
- Pyruvate + L-Tryptophan -> L-Alanine in the cytosol. rxn46162_c (EC 2.6.1.99), no gene assigned.

superpathway of chorismate metabolism
- L-Glutamate -> L-Glutamine + Chorismate in the cytosol. rxn47399_c (EC 2.6.1.85), no gene assigned.

superpathway of indole-3-acetate conjugate biosynthesis
- ATP + L-Leucine + Indoleacetate -> PPi + AMP + H+ in the cytosol. rxn46381_c, no gene assigned.

stearate biosynthesis III (fungi)
- CoA + Stearoyl-[acyl-carrier protein] <-> strcoa + ACP in the cytosol. rxn40849_c, no gene assigned.

archaetidylserine and archaetidylethanolamine biosynthesis
- 16 Oxidized-ferredoxins + (2S)-2,3-bis{[(3R,7R,11R)-3,7,11,15-tetramethylhexadecyl]oxy}propyl phosphate <-> 2,3-Bis-O-(geranylgeranyl)glycerol 1-phosphate + 16 Reduced-ferredoxins + 16 H+ in the cytosol. rxn45744_c, no gene assigned.

Steroid biosynthesis
- Squalene 2,3-oxide <-> Cycloartenol in the cytosol. (S)-2,3-Epoxysqualene mutase (cyclizing, cycloartenol-forming) (EC 5.4.99.8), no gene assigned.

superpathway of coenzyme A biosynthesis III (mammals)
- ADP + H+ -> ATP + PAN in the cytosol. type III pantothenate kinase (EC 2.7.1.33), no gene assigned.

assimilatory sulfate reduction II
- 3 H2O + H2S + 6 Oxidized-ferredoxins <-> 6 H+ + Sulfite + 6 Reduced-ferredoxins in the cytosol. SULFITE-REDUCTASE-FERREDOXIN-RXN (EC 1.8.7.1), no gene assigned.

oleate biosynthesis III (cyanobacteria)
- Glycerol-3-phosphate + Stearoyl-[acyl-carrier protein] <-> ACP + 1-octadecanoyl-sn-glycerol 3-phosphate in the cytosol. glycerol-3-phosphate acyltransferase (C18:0), no gene assigned.

hydrogen sulfide biosynthesis II (mammalian)
- L-Cysteine <-> H2S + (2R)-2-azaniumyl-4-{[(2R)-2-azaniumyl-2-carboxylatoethyl]sulfanyl}butanoate in the cytosol. rxn45238_c, no gene assigned.

1,3-propanediol biosynthesis (engineered)
- D-Glucose [extracellular] + H+ [extracellular] <-> D-Glucose [cytosol] + H+ [cytosol]. D-glucose transport in via proton symport, no gene assigned.

iron reduction and absorption
- 2 Fe2+ [extracellular] <-> 2 Fe2+ [cytosol]. RXN-9458.ce, no gene assigned.

hydrogen production I
- NAD + 2 H2 + 2 Oxidized-ferredoxins <-> NADH + 3 H+ + 2 Reduced-ferredoxins in the cytosol. bifurcating [FeFe] hydrogenase (EC 1.12.1.4), no gene assigned.

nitrogen fixation I (ferredoxin)
- 16 H2O + 16 ATP + N2 + 8 Reduced-ferredoxins <-> 16 ADP + 16 Phosphate + 2 NH3 + 6 H+ + H2 + 8 Oxidized-ferredoxins in the cytosol. NITROGENASE-RXN (EC 1.18.6.1), no gene assigned.